One subsystem of Serinicoccus-marinus (paromita98/RECONSTRUCTION-OF-GENOME-SCALE-METABOLIC-MODEL), a genome-scale metabolic model of Serinicoccus marinus: 17 reactions and 7 genes.

- NAD + L-Malate <-> H+ + NADH + Oxaloacetate in the cytosol. (S)-malate:NAD+ oxidoreductase (EC 1.1.1.37), encoded by NZ_CP043808_1_2308099_2309085.
- 2-Oxoglutarate + L-Aspartate <-> L-Glutamate + Oxaloacetate in the cytosol. L-Aspartate:2-oxoglutarate aminotransferase (EC 2.6.1.1), encoded by NZ_CP043808_1_2527599_2528771.
- 2-Oxoglutarate + L-Phenylalanine <-> L-Glutamate + Phenylpyruvate in the cytosol. L-Phenylalanine:2-oxoglutarate aminotransferase (EC 2.6.1.1, 2.6.1.57, 2.6.1.27), encoded by NZ_CP043808_1_2527599_2528771.
- 2-Oxoglutarate + L-Tyrosine <-> L-Glutamate + p-hydroxyphenylpyruvate in the cytosol. L-Tyrosine:2-oxoglutarate aminotransferase (EC 2.6.1.1), encoded by NZ_CP043808_1_2527599_2528771.
- 2-Oxoglutarate + L-Cysteine <-> L-Glutamate + Mercaptopyruvate in the cytosol. L-Cysteine:2-oxoglutarate aminotransferase (EC 2.6.1.1), encoded by NZ_CP043808_1_2527599_2528771.
- 2-Oxoglutarate + L-Cysteate <-> L-Glutamate + 3-Sulfopyruvate in the cytosol. L-Cysteate:2-oxoglutarate aminotransferase (EC 2.6.1.1), encoded by NZ_CP043808_1_2527599_2528771.
- 2-Oxoglutarate + 3-Sulfinoalanine <-> L-Glutamate + 3-Sulfinopyruvate in the cytosol. 3-Sulfino-L-alanine:2-oxoglutarate aminotransferase (EC 2.6.1.1), encoded by NZ_CP043808_1_2527599_2528771.
- 2-Oxoglutarate + (2S,4R)-2-amino-4-hydroxypentanedioate <-> L-Glutamate + (2R)-2-hydroxy-4-oxopentanedioate in the cytosol. L-erythro-4-Hydroxyglutamate:2-oxoglutarate aminotransferase (EC 2.6.1.1), encoded by NZ_CP043808_1_1246767_1247471 or NZ_CP043808_1_2527599_2528771.
- L-Malate <-> H2O + Fumarate in the cytosol. (S)-malate hydro-lyase (fumarate-forming) (EC 4.2.1.2), encoded by NZ_CP043808_1_2001042_2002412.
- Fumarate + Menaquinol 8 -> Succinate + Menaquinone 8 in the cytosol. fumarate reductase (EC 1.3.5.1), encoded by NZ_CP043808_1_520399_521127.
- ATP + CoA + Succinate <-> Phosphate + ADP + Succinyl-CoA in the cytosol. Succinate:CoA ligase (ADP-forming) (EC 6.2.1.5), encoded by NZ_CP043808_1_2319720_2318845 and NZ_CP043808_1_2320942_2319800.
- Succinate + Ubiquinone-8 -> Fumarate + Ubiquinol-8 in the cytosol. fumarate reductase complex (i.e. FRD, involved in anaerobic respiration, repressed in aerobic respiration) (EC 1.3.5.1), no gene assigned.
- Fumarate + 2-Demethylmenaquinol 8 -> Succinate + 2-Demethylmenaquinone 8 in the cytosol. fumarate reductase (EC 1.3.5.1), encoded by NZ_CP043808_1_520399_521127.
- Succinate + Ubiquinone-6 -> Fumarate + Ubiquinol-6 in the cytosol. Succinic dehydrogenase (EC 1.3.5.1), no gene assigned.
- Fumarate [cytosol] + mql7 [extracellular space] <-> Succinate [cytosol] + Menaquinone 7 [extracellular space]. succinate dehydrogenase (menaquinol 7:0 proton) (EC 1.3.5.1), encoded by NZ_CP043808_1_520399_521127.
- Fumarate [cytosol] + methymenaquinol 7 [extracellular space] -> Succinate [cytosol] + methylmenaquinone 7 [extracellular space]. succinate dehydrogenase (methylmenaquinol 7: 0proton) (EC 1.3.5.1), encoded by NZ_CP043808_1_520399_521127.
- H+ + ATP + CoA + Itaconate <-> Phosphate + ADP + Itaconyl-CoA in the cytosol. Itaconate:CoA ligase (ADP-forming) (EC 6.2.1.5), encoded by NZ_CP043808_1_2319720_2318845 and NZ_CP043808_1_2320942_2319800.

Genes: NZ_CP043808_1_2308099_2309085, NZ_CP043808_1_2527599_2528771, NZ_CP043808_1_2319720_2318845, NZ_CP043808_1_2320942_2319800, NZ_CP043808_1_2001042_2002412, NZ_CP043808_1_520399_521127, NZ_CP043808_1_1246767_1247471

Subsystem: TCA cycle VIII (Chlamydia)